# Cardiolipin Biosynthesis CL(a-13:0/14:0/i-18:0/24:0) (SMP0230837)

Organism: Homo sapiens
Category: Metabolite Pathway / Metabolic

## Reactions among these elements
1. Dihydroxyacetone phosphate + NADH => Glycerol 3-phosphate + NAD; catalyst: Glycerol-3-phosphate dehydrogenase [NAD(+)], cytoplasmic (GPD1)
2. Anteisotridecanoyl-CoA + Glycerol 3-phosphate => Coenzyme A + LysoPA(a-13:0/0:0); catalyst: Glycerol-3-phosphate acyltransferase (GPAM)

## Proteins
Glycerol-3-phosphate dehydrogenase [NAD(+)], cytoplasmic (GPD1, P21695); 1-Acyl-sn-glycerol-3-phosphate acyltransferase epsilon (AGPAT5, Q9NUQ2); Phosphatidate cytidylyltransferase 2 (CDS2, O95674); CDP-diacylglycerol--glycerol-3-phosphate 3-phosphatidyltransferase, mitochondrial (PGS1, Q32NB8); Phosphatidylglycerophosphatase and protein-tyrosine phosphatase 1 (PTPMT1, Q8WUK0); Cardiolipin synthase (CRLS1, Q9UJA2); Glycerol-3-phosphate acyltransferase

## Genes in the diagram
GPAM

## Metabolites
Anteisotridecanoyl-CoA; Coenzyme A; Cytidine monophosphate; Cytidine triphosphate; Dihydroxyacetone phosphate; Glycerol 3-phosphate; Hydrogen Ion; LysoPA(a-13:0/0:0); NAD; NADH; PG(16:0/16:0); Phosphate; Pyrophosphate; Tetradecanoyl-CoA ; Water

## Description
Cardiolipin (CL) is an important component of the inner mitochondrial membrane where it constitutes about 20% of the total lipid composition. It is essential for the optimal function of numerous enzymes that are involved in mitochondrial energy metabolism (Wikipedia). Cardiolipin biosynthesis occurs mainly in the mitochondria, but there also exists an alternative synthesis route for CDP-diacylglycerol that takes place in the endoplasmic reticulum. This second route may supplement this pathway. All membrane-localized enzymes are coloured dark green in the image. First, dihydroxyacetone phosphate (or glycerone phosphate) from glycolysis is used by the cytosolic enzyme glycerol-3-phosphate dehydrogenase [NAD(+)] to synthesize sn-glycerol 3-phosphate. Second, the mitochondrial outer membrane enzyme glycerol-3-phosphate acyltransferase esterifies an acyl-group to the sn-1 position of sn-glycerol 3-phosphate to form 1-acyl-sn-glycerol 3-phosphate (lysophosphatidic acid or LPA). Third, the enzyme 1-acyl-sn-glycerol-3-phosphate acyltransferase converts LPA into phosphatidic acid (PA or 1,2-diacyl-sn-glycerol 3-phosphate) by esterifying an acyl-group to the sn-2 position of the glycerol backbone. PA is then transferred to the inner mitochondrial membrane to continue cardiolipin synthesis. Fourth, magnesium-dependent phosphatidate cytidylyltransferase catalyzes the conversion of PA into CDP-diacylglycerol. Fifth, CDP-diacylglycerol--glycerol-3-phosphate 3-phosphatidyltransferase synthesizes phosphatidylglycerophosphate (PGP). Sixth, phosphatidylglycerophosphatase and protein-tyrosine phosphatase dephosphorylates PGP to form phosphatidylglycerol (PG). Last, cardiolipin synthase catalyzes the synthesis of cardiolipin by transferring a phosphatidyl group from a second CDP-diacylglycerol to PG. It requires a divalent metal cation cofactor.

## References
PMID 16678169, PMID 21173190, PMID 22409430, PMID 18238778, PMID 24549054, PMID 7772607, PMID 14702039, PMID 17974005